Path2Models BMID000000140723: Porphyrin and chlorophyll metabolism
Organism: Salmonella dublin (strain CT_02021853)
52 reactions and 61 genes.
The model assigns no subsystems; reactions are grouped by the KEGG pathway of their KEGG reaction, so a group may be only a fragment of its pathway. Arrows are two-way because the pipeline did not curate directions.

1. protoheme IX farnesyltransferase, EC 2.5.1.-
   H2O + heme b + Farnesyl diphosphate <-> diphosphate(3-) + ferroheme o  (intracellular)
   Genes: SeD_A0480 or MetaCyc_GH9O_3135_MONOMER
   KEGG R07411

2. L-glutamate:tRNA(Glu) ligase (AMP-forming), EC 6.1.1.17, 6.1.1.24
   ATP + L-glutamate + tRNA(Glu) <-> diphosphate(3-) + AMP + L-glutamyl-tRNA(Glu)  (intracellular)
   Genes: SeD_A2779 or MetaCyc_GH9O_541_MONOMER
   KEGG R05578

3. L-glutamate-semialdehyde: NADP+ oxidoreductase(L-glutamyl-tRNA(Glu)-forming), EC 1.2.1.70
   H(+) + NADPH + L-glutamyl-tRNA(Glu) <-> (S)-4-amino-5-oxopentanoic acid zwitterion + NADP(+) + tRNA(Glu)  (intracellular)
   Genes: SeD_A1546 or MetaCyc_GH9O_1450_MONOMER
   KEGG R04109

4. (S)-4-Amino-5-oxopentanoate 4,5-aminomutase, EC 5.4.3.8
   5-aminolevulinate <-> (S)-4-amino-5-oxopentanoic acid zwitterion  (intracellular)
   Genes: SeD_A0221 or MetaCyc_GH9O_258_MONOMER
   KEGG R02272

5. R05812, EC 1.3.1.54
   H(+) + cobalt-precorrin-6A + NADPH <-> NADP(+) + cobalt-dihydro-precorrin 6  (intracellular)
   Genes: SeD_A2361
   KEGG R05812

6. R07774, EC 2.1.1.-
   CO(2) + S-adenosyl-L-homocysteine + cobalt-precorrin-7 <-> S-adenosyl-L-methionine + cobalt-dihydro-precorrin 6  (intracellular)
   Genes: SeD_A2366
   KEGG R07774

7. coproporphyrinogen-III:S-adenosyl-L-methionine oxidoreductase(decarboxylating), EC 1.3.99.22
   2 CO(2) + 2 5'-deoxyadenosine + protoporphyrinogen(2-) + 2 L-methionine zwitterion <-> 2 S-adenosyl-L-methionine + coproporphyrinogen III(4-)  (intracellular)
   Genes: SeD_A3447 or SeD_A4393 or SeD_A2817 or MetaCyc_GH9O_501_MONOMER or MetaCyc_GH9O_3859_MONOMER or MetaCyc_GH9O_4956_MONOMER
   KEGG R06895

8. S-adenosyl-L-methionine:uroporphyrin-III C-methyltransferase, EC 2.1.1.107
   H(+) + 2 S-adenosyl-L-homocysteine + dihydrosirohydrochlorin <-> 2 S-adenosyl-L-methionine + uroporphyrinogen III(8-)  (intracellular)
   Genes: SeD_A3846 or SeD_A4325
   KEGG R03194

9. S-adenosyl-L-methionine:cobalt-factor-II C20-methyltransferase, EC 2.1.1.151
   H(+) + S-adenosyl-L-homocysteine + cobalt-factor III <-> S-adenosyl-L-methionine + cobalt-sirohydrochlorin  (intracellular)
   Genes: SeD_A2359
   KEGG R05808

10. R05809, EC 2.1.1.131
   S-adenosyl-L-homocysteine + cobalt-precorrin 4 <-> S-adenosyl-L-methionine + cobalt-precorrin 3  (intracellular)
   Genes: SeD_A2362
   KEGG R05809

11. cobalt-precorrin-4 methyltransferase, EC 2.1.1.133
   H(+) + S-adenosyl-L-homocysteine + cobalt-precorrin 5 <-> S-adenosyl-L-methionine + cobalt-precorrin 4  (intracellular)
   Genes: SeD_A2364
   KEGG R05810

12. S-adenosyl-L-methionine:precorrin-7 C15-methyltransferase (C-12-decarboxylating), EC 2.1.1.196
   H(+) + S-adenosyl-L-homocysteine + cobalt-precorrin-8X <-> S-adenosyl-L-methionine + cobalt-precorrin-7  (intracellular)
   Genes: SeD_A2365
   KEGG R07775

13. S-adenosyl-L-methionine:precorrin-4 C20-methyltransferase, EC 2.1.1.130
   H(+) + precorrin-3A(7-) + S-adenosyl-L-homocysteine <-> S-adenosyl-L-methionine + dihydrosirohydrochlorin  (intracellular)
   Genes: SeD_A2359
   KEGG R03948

14. S-adenosyl-L-methionine:precorrin-3B C17-methyltransferase, EC 2.1.1.131
   2 H(+) + precorrin-4(8-) + S-adenosyl-L-homocysteine <-> precorrin-3B(7-) + S-adenosyl-L-methionine  (intracellular)
   Genes: SeD_A2362
   KEGG R05180

15. S-adenosyl-L-methionine:precorrin-4 C11 methyltransferase, EC 2.1.1.133
   H(+) + precorrin-5(8-) + S-adenosyl-L-homocysteine <-> precorrin-4(8-) + S-adenosyl-L-methionine  (intracellular)
   Genes: SeD_A2364 or MetaCyc_GH9O_1074_MONOMER
   KEGG R05181

16. S-adenosyl-L-methionine:cobalt-precorrin-5B (C1)-methyltransferase, EC 2.1.1.195
   2 H(+) + S-adenosyl-L-homocysteine + cobalt-precorrin-6A <-> S-adenosyl-L-methionine + Cobalt-precorrin 5B  (intracellular)
   Genes: SeD_A2367
   KEGG R07773

17. cobalt-precorrin 5A acylhydrolase, EC 3.7.1.12
   H(+) + acetaldehyde + Cobalt-precorrin 5B <-> 2 H(+) + H2O + cobalt-precorrin 5  (intracellular)
   Genes: SeD_A2363
   KEGG R07772

18. S-Adenosyl-L-methionine:uroporphyrin-III C-methyltransferase, EC 1.3.1.76, 2.1.1.107
   H(+) + NADH(2-) + sirohydrochlorin <-> NAD(+) + dihydrosirohydrochlorin  (intracellular)
   Genes: SeD_A3846
   KEGG R03947

19. NADH:cob(III)alamine oxidoreductase, EC 1.16.1.3
   H(+) + 2 H2O + NAD(+) + 2 cob(II)alamin <-> 2 H(+) + NADH(2-) + 2 hydroxocobalamin  (intracellular)
   Genes: SeD_A4366
   KEGG R00097

20. sirohydrochlorin cobalt-lyase, EC 4.99.1.3
   H(+) + cobalt-sirohydrochlorin <-> Co(2+) + sirohydrochlorin  (intracellular)
   Genes: SeD_A2360
   KEGG R05807

21. hydrogenobyrinic-acid-a,c-diamide:cobalt cobalt-ligase (ADP-forming), EC 6.6.1.2
   H2O + ATP + Co(2+) + hydrogenobyrinate a,c-diamide <-> 3 H(+) + ADP + phosphate + cob(II)yrinic acid a,c diamide(4-)  (intracellular)
   KEGG R05227

22. cobyrinate:L-glutamine amido-ligase (ADP-forming), EC 6.3.5.11
   2 H(+) + 2 ADP + 2 L-glutamate + 2 phosphate + cob(II)yrinic acid a,c diamide(4-) <-> cob(II)yrinate(6-) + 2 H2O + 2 ATP + 2 L-glutamine zwitterion  (intracellular)
   Genes: SeD_A2370
   KEGG R05815

23. R05814, EC 5.4.1.2
   cob(II)yrinate(6-) <-> cobalt-precorrin-8X  (intracellular)
   Genes: SeD_A2368
   KEGG R05814

24. R05224, EC 6.3.5.9
   2 H2O + 2 ATP + 2 L-glutamine zwitterion + hydrogenobyrinate <-> 2 H(+) + 2 ADP + 2 L-glutamate + 2 phosphate + hydrogenobyrinate a,c-diamide  (intracellular)
   Genes: SeD_A2370 or MetaCyc_GH9O_1068_MONOMER
   KEGG R05224

25. R05225, EC 6.3.5.10
   4 H(+) + 4 ADP + adenosylcobyrate + 4 L-glutamate + 4 phosphate <-> adenosylcob(III)yrinate a,c-diamide + 4 H2O + 4 ATP + 4 L-glutamine zwitterion  (intracellular)
   Genes: SeD_A2354 or MetaCyc_GH9O_1084_MONOMER
   KEGG R05225

26. ATP:cob(I)yrinic acid-a,c-diamide Cobeta-adenosyltransferase, EC 2.5.1.17
   H(+) + ATP + Cob(I)yrinate a,c diamide <-> adenosylcob(III)yrinate a,c-diamide + triphosphate(4-)  (intracellular)
   Genes: SeD_A1610
   KEGG R05220

27. ATP:cobinamide Cobeta-adenosyltransferase, EC 2.5.1.17
   H(+) + cob(I)inamide + ATP <-> triphosphate(4-) + adenosylcobinamide  (intracellular)
   Genes: SeD_A1610 or MetaCyc_GH9O_1523_MONOMER
   KEGG R07268

28. R05221, EC 2.7.1.156
   H(+) + ADP + adenosylcobinamide phosphate(1-) <-> ATP + adenosylcobinamide  (intracellular)
   Genes: SeD_A2353 or MetaCyc_GH9O_1085_MONOMER
   KEGG R05221

29. R06558, EC 2.7.1.156
   H(+) + GTP + adenosylcobinamide <-> H(+) + GDP(2-) + adenosylcobinamide phosphate(1-)  (intracellular)
   Genes: SeD_A2353
   KEGG R06558

30. R05222, EC 2.7.7.62
   H(+) + GTP + adenosylcobinamide phosphate(1-) <-> diphosphate(3-) + adenosylcobinamide-GDP  (intracellular)
   Genes: SeD_A2353 or MetaCyc_GH9O_1085_MONOMER
   KEGG R05222

31. R05223, EC 2.7.8.26
   H(+) + GMP(3-) + adenosylcobalamin <-> adenosylcobinamide-GDP + alpha-ribazole  (intracellular)
   Genes: SeD_A2352 or MetaCyc_GH9O_1086_MONOMER
   KEGG R05223

32. R04594, EC 3.1.3.73
   alpha-ribazole + phosphate <-> alpha-ribazole 5'-phosphate(2-) + H2O  (intracellular)
   Genes: SeD_A0746 or MetaCyc_GH9O_2900_MONOMER
   KEGG R04594

33. Nicotinate-nucleotide:dimethylbenzimidazole phospho-D-ribosyltransferase, EC 2.4.2.21
   H(+) + alpha-ribazole 5'-phosphate(2-) + nicotinate <-> 5,6-dimethylbenzimidazole + nicotinate beta-D-ribonucleotide  (intracellular)
   Genes: SeD_A2351 or MetaCyc_GH9O_1087_MONOMER
   KEGG R04148

34. adenosylcobyric acid:(R)-1-aminopropan-2-yl phosphate ligase, EC 6.3.1.10
   H(+) + ADP + adenosylcobinamide phosphate(1-) + phosphate <-> (R)-1-ammoniopropan-2-yl phosphate(1-) + ATP + adenosylcobyrate  (intracellular)
   Genes: SeD_A2369 or MetaCyc_GH9O_1069_MONOMER
   KEGG R06529

35. adenosylcobyric acid:(R)-1-aminopropan-2-ol ligase (ADP-forming), EC 6.3.1.10
   H(+) + adenosylcobinamide + ADP + phosphate <-> (2R)-2-hydroxypropylammonium + ATP + adenosylcobyrate  (intracellular)
   Genes: SeD_A2369
   KEGG R07302

36. adenosylcobinamide amidohydrolase, EC 3.5.1.90
   H2O + adenosylcobinamide <-> (2R)-2-hydroxypropylammonium + adenosylcobyrate  (intracellular)
   Genes: SeD_A2369
   KEGG R05226

37. L-threonine-O-3-phosphate carboxy-lyase, EC 4.1.1.81
   H(+) + O-phosphonato-L-threonine(2-) <-> CO(2) + (R)-1-ammoniopropan-2-yl phosphate(1-)  (intracellular)
   Genes: SeD_A0747 or MetaCyc_GH9O_2899_MONOMER
   KEGG R06530

38. Coproporphyrinogen:oxygen oxidoreductase(decarboxylating), EC 1.3.3.3
   2 H(+) + dioxygen + coproporphyrinogen III(4-) <-> 2 CO(2) + 2 H2O + protoporphyrinogen(2-)  (intracellular)
   Genes: SeD_A2817 or SeD_A3447 or SeD_A4393 or MetaCyc_GH9O_501_MONOMER or MetaCyc_GH9O_3859_MONOMER or MetaCyc_GH9O_4956_MONOMER
   KEGG R03220

39. Uroporphyrinogen-III carboxy-lyase, EC 4.1.1.37
   4 H(+) + uroporphyrinogen III(8-) <-> 4 CO(2) + coproporphyrinogen III(4-)  (intracellular)
   Genes: SeD_A4574 or MetaCyc_GH9O_5146_MONOMER
   KEGG R03197

40. Uroporphyrinogen I carboxy-lyase, EC 4.1.1.37
   4 H(+) + uroporphyrinogen I <-> 4 CO(2) + coproporphyrinogen I  (intracellular)
   Genes: SeD_A4574 or MetaCyc_GH9O_5146_MONOMER
   KEGG R04972

41. protoporphyrinogen IX:menaquinone oxidoreductase, EC 1.3.5.3
   Protoporphyrin + 3 Menaquinol <-> protoporphyrinogen(2-) + 3 Menaquinone  (intracellular)
   Genes: SeD_A4373
   KEGG R09489

42. protoporphyrinogen-IX:oxygen oxidoreductase, EC 1.3.3.4
   3 hydrogen peroxide + Protoporphyrin <-> protoporphyrinogen(2-) + 3 dioxygen  (intracellular)
   Genes: SeD_A4373 or MetaCyc_GH9O_4933_MONOMER
   KEGG R03222

43. Fe(II):oxygen oxidoreductase, EC 1.16.3.1
   4 H(+) + 4 Fe(2+) + dioxygen <-> 4 Fe(3+) + 2 H2O  (intracellular)
   Genes: SeD_A1309
   KEGG R00078

44. ATP:cob(I)alamin Co-beta-adenosyltransferase, EC 2.5.1.17
   H(+) + ATP + cob(I)alamin <-> triphosphate(4-) + adenosylcobalamin  (intracellular)
   Genes: SeD_A2834 or MetaCyc_GH9O_1523_MONOMER
   KEGG R01492

45. S-Adenosyl-L-methionine:uroporphyrin-III C-methyltransferase, EC 4.99.1.4
   H(+) + 2 H(+) + siroheme <-> Fe(2+) + sirohydrochlorin  (intracellular)
   Genes: SeD_A3846 or MetaCyc_GH9O_4317_MONOMER
   KEGG R02864

46. protoheme ferro-lyase (protoporphyrin-forming), EC 4.99.1.1
   2 H(+) + heme b <-> Fe(2+) + Protoporphyrin  (intracellular)
   Genes: SeD_A0536 or MetaCyc_GH9O_3072_MONOMER
   KEGG R00310

47. Hydroxymethylbilane hydro-lyase(cyclizing), EC 4.2.1.75
   H2O + uroporphyrinogen III(8-) <-> preuroporphyrinogen(8-)  (intracellular)
   Genes: SeD_A4326
   KEGG R03165

48. porphobilinogen:(4-[2-carboxyethyl]-3-[carboxymethyl]pyrrol-2-yl)methyltransferase (hydrolysing), EC 2.5.1.61, 4.2.1.24, 4.3.1.8
   H2O + 4 porphobilinogen(1-) <-> 4 NH4(+) + preuroporphyrinogen(8-)  (intracellular)
   Genes: SeD_A4327
   KEGG R00084

49. precorrin-6Y:NADP+ oxidoreductase, EC 1.3.1.54
   H(+) + H(+) + precorrin-6A + NADPH <-> NADP(+) + precorrin-6B  (intracellular)
   Genes: SeD_A2361
   KEGG R05150

50. 5-aminolevulinate hydro-lyase (adding 5-aminolevulinate and cyclizing; porphobilinogen-forming), EC 4.2.1.24
   H(+) + 2 H2O + porphobilinogen(1-) <-> 2 5-aminolevulinate  (intracellular)
   Genes: SeD_A0404 or MetaCyc_GH9O_3217_MONOMER
   KEGG R00036

51. Precorrin 8X 11,12-methylmutase, EC 5.4.1.2
   H(+) + precorrin-8X(7-) <-> hydrogenobyrinate  (intracellular)
   Genes: SeD_A2368 or MetaCyc_GH9O_1070_MONOMER
   KEGG R05177

52. ATP:L-threonine O-phosphotransferase, EC 2.7.1.177
   H(+) + O-phosphonato-L-threonine(2-) + ADP <-> L-threonine zwitterion + ATP  (intracellular)
   Genes: SeD_A2394
   KEGG R06531